AGORA2 Klebsiella pneumoniae subsp pneumoniae KPNIH2: Phenylalanine metabolism
Organism: Klebsiella pneumoniae subsp pneumoniae KPNIH2
29 reactions and 58 genes.
Reactions are grouped by the subsystem they have in other AGORA2 strains.

reaction | equation | compartment | EC | gene rule | PMID
3HCINNMH: 3-hydroxycinnamate hydroxylase | 3-hydroxycinnamic acid + proton + Nicotinamide adenine dinucleotide - reduced + O2 -> 2,3-dihydroxicinnamic acid + Water + Nicotinamide adenine dinucleotide | cytoplasm | 1.14.13.- | KPNIH2_RS17115 | -
DHCINDO: 2,3-dihydroxycinnamate 1,2-dioxygenase | 2,3-dihydroxicinnamic acid + O2 -> proton + 2-hydroxy-6-ketononatrienedioate | cytoplasm | 1.13.11.16 | KPNIH2_RS17120 | -
HKNTDH: 2-hydroxy-6-ketononotrienedioate hydrolase | Water + 2-hydroxy-6-ketononatrienedioate -> Fumarate + proton + 2-Oxopent-4-enoate | cytoplasm | 3.7.1.14 | KPNIH2_RS17125 or KPNIH2_RS01730 | -
OP4ENH: 2-oxopent-4-enoate hydratase | Water + 2-Oxopent-4-enoate -> 4-Hydroxy-2-oxopentanoate | cytoplasm | 4.2.1.80 | KPNIH2_RS17130 or WP_002908598.1 | -
HOPNTAL: 4-hydroxy-2-oxopentanoate aldolase | 4-Hydroxy-2-oxopentanoate -> Acetaldehyde + Pyruvate | cytoplasm | 4.1.3.39 | WP_004151836.1 or KPNIH2_RS17140 or KPNIH2_RS17140 or WP_004151836.1 | -
3HPPPNH: 3-(3-hydroxy-phenyl)propionate hydroxylase | 3-(3-hydroxy-phenyl)propionate + proton + Nicotinamide adenine dinucleotide - reduced + O2 -> 3-(2,3-Dihydroxyphenyl)propanoate + Water + Nicotinamide adenine dinucleotide | cytoplasm | 1.14.13.- | KPNIH2_RS17115 | -
HPPPNDO: 2,3-dihydroxypheylpropionate 1,2-dioxygenase | 3-(2,3-Dihydroxyphenyl)propanoate + O2 -> proton + 2-Hydroxy-6-oxonona-2,4-diene-1,9-dioate | cytoplasm | 1.13.11.16 | KPNIH2_RS17120 | -
HKNDDH: 2-hydroxy-6-ketonona-2,4-dienedioic acid hydrolase | Water + 2-Hydroxy-6-oxonona-2,4-diene-1,9-dioate -> proton + 2-Oxopent-4-enoate + Succinate | cytoplasm | 3.7.1.- | KPNIH2_RS17125 or KPNIH2_RS01730 | -
AROH: L-Arogenate hydro-lyase | L-Arogenate + proton -> Carbon dioxide + Water + L-phenylalanine | cytoplasm | 4.2.1.51 | 1087441.3.3392_14.peg | -
PHETA1: Phenylalanine Transaminase | 2-Oxoglutarate + L-phenylalanine <-> L-glutamate + keto-phenylpyruvate | cytoplasm | 2.6.1.1, 2.6.1.42, 2.6.1.5, 2.6.1.57, 2.6.1.58, 2.6.1.9 | 1087441.3.1031_21.peg or 1087441.3.1049_21.peg or 1087441.3.1277_21.peg or 1087441.3.2416_16.peg or 1087441.3.2420_21.peg or 1087441.3.3004_21.peg or 1087441.3.3252_16.peg or 1087441.3.3416_21.peg or 1087441.3.5329_20.peg or 1087441.3.635_21.peg or 1087441.3.636_21.peg or 1087441.3.649_21.peg | -
LAGAT: L-arogenate aminotransferase | L-Arogenate + 2-Oxoglutarate <-> L-glutamate + Prephenate | cytoplasm | - | WP_004174227.1 or KPNIH2_RS24145 | -
LARGNAT: L-arogenate:2-oxoglutarate aminotransferase | L-Arogenate + Oxaloacetate <-> L-aspartate + Prephenate | cytoplasm | 2.6.1.57 | 1087441.3.1031_21.peg or 1087441.3.1049_21.peg or 1087441.3.1277_21.peg or 1087441.3.2416_16.peg or 1087441.3.2420_21.peg or 1087441.3.3004_21.peg or 1087441.3.3252_16.peg or 1087441.3.3416_21.peg or 1087441.3.5329_20.peg or 1087441.3.635_21.peg or 1087441.3.636_21.peg or 1087441.3.649_21.peg | -
PPNDH: prephenate dehydratase | proton + Prephenate -> Carbon dioxide + Water + keto-phenylpyruvate | cytoplasm | 4.2.1.51 | 1087441.3.3308_10_13.peg or 1087441.3.3392_14.peg | -
PPOR: Phenylpyruvate:Oxygen Oxidoreductase (Hydroxylating, Decarboxylating) | O2 + keto-phenylpyruvate -> 2-Hydroxyphenylacetate + Carbon dioxide | cytoplasm | 1.13.11.27 | KPNIH2_RS17075 or WP_004151843.1 or KPNIH2_RS17075 or WP_004151843.1 | -
PHYCBOXL: L-Phenylalanine Carboxy-Lyase | proton + L-phenylalanine -> Carbon dioxide + 2-phenylethanamine | cytoplasm | 4.1.1.28, 4.1.1.53 | WP_004151857.1 or KPNIH2_RS09470 | -
PhAL: L-Phenylalanine ammonia-lyase | L-phenylalanine <-> trans-Cinnamate + Ammonium | cytoplasm | - | KPNIH2_RS25755 or WP_002895420.1 | -
DDPA: 3-deoxy-D-arabino-heptulosonate 7-phosphate synthetase | D-Erythrose 4-phosphate + Water + Phosphoenolpyruvate -> 2-Dehydro-3-deoxy-D-arabino-heptonate 7-phosphate + hydrogenphosphate | cytoplasm | 4.1.2.15 | unknown genes and (KPNIH2_RS11570 or KPNIH2_RS16900 or KPNIH2_RS25615) | -
DHQS: 3-dehydroquinate synthase | 2-Dehydro-3-deoxy-D-arabino-heptonate 7-phosphate -> 3-Dehydroquinate + hydrogenphosphate | cytoplasm | 4.2.3.4 | WP_002920264.1 or KPNIH2_RS19595 | -
DHQTi: 3-dehydroquinate dehydratase, irreversible | 3-Dehydroquinate -> 3-Dehydroshikimate + Water | cytoplasm | 4.2.1.10 | KPNIH2_RS14560 or KPNIH2_RS23375 or WP_002918732.1 | -
SHK3Dr: shikimate dehydrogenase | 3-Dehydroshikimate + proton + Nicotinamide adenine dinucleotide phosphate - reduced <-> Nicotinamide adenine dinucleotide phosphate + Shikimate | cytoplasm | 1.1.1.25 | KPNIH2_RS22390 or KPNIH2_RS02650 or KPNIH2_RS17085 or KPNIH2_RS14550 or WP_002884583.1 or WP_002891619.1 or WP_002908801.1 or KPNIH2_RS11670 or WP_002888460.1 or WP_002919126.1 | -
SHKK: shikimate kinase | ATP + Shikimate -> ADP + proton + Shikimate 5-phosphate | cytoplasm | 2.7.1.71 | 1087441.3.1141_3.peg or 1087441.3.1656_1.peg | -
PSCVT: 3-phosphoshikimate 1-carboxyvinyltransferase | Phosphoenolpyruvate + Shikimate 5-phosphate <-> 5-O-(1-Carboxyvinyl)-3-phosphoshikimate + hydrogenphosphate | cytoplasm | 2.5.1.19 | 1087441.3.1296_6.peg | -
CHORS: chorismate synthase | 5-O-(1-Carboxyvinyl)-3-phosphoshikimate -> chorismate + hydrogenphosphate | cytoplasm | 4.2.3.5 | 1087441.3.221_9.peg | -
CHORM: chorismate mutase | chorismate -> Prephenate | cytoplasm | 5.4.99.5 | 1087441.3.3308_10_13.peg or 1087441.3.3310_10_23.peg | -
QUI5OR: Quinate:NAD+ 5-oxidoreductase | Nicotinamide adenine dinucleotide + Quinate <-> 3-Dehydroquinate + proton + Nicotinamide adenine dinucleotide - reduced | cytoplasm | - | WP_002907558.1 | -
MELTOX: Melilotate 3-monooxygenase | proton + Melilotate + Nicotinamide adenine dinucleotide - reduced + O2 -> 3-(2,3-Dihydroxyphenyl)propanoate + Water + Nicotinamide adenine dinucleotide | cytoplasm | 1.14.13.4 | KPNIH2_RS17115 | -
QUIDH: Quinate:pyrroloquinoline-quinone 5-oxidoreductase | Pyrroloquinoline-quinone + Quinate -> 3-Dehydroquinate + Reduced pyrroloquinoline-quinone | cytoplasm | 1.1.99.25 | KPNIH2_RS12965 | -
r0545: Phenylacetaldehyde:NAD+ Oxidoreductase Phenylalanine Metabolism Styrene Degradation | Water + Nicotinamide adenine dinucleotide + phenylacetaldehyde -> 2 proton + Nicotinamide adenine dinucleotide - reduced + phenylacetate | cytoplasm | 1.2.1.5 | WP_004151587.1 or KPNIH2_RS16050 | -
PACCOAL: Phenylacetate Coenzyme A Ligase | ATP + Coenzyme A + phenylacetate -> AMP + phenylacetyl-CoA(4-) + Diphosphate | cytoplasm | 6.2.1.30 | KPNIH2_RS16125 | -